Valine, leucine and isoleucine biosynthesis in Plasmodium cynomolgi strain B
Subsystem of Plasmodium cynomolgi strain B_GCF_000321355.1.seed (wupeng1998/PEAR), a genome-scale metabolic model of Plasmodium cynomolgi strain B. It holds 5 reactions.
The model file names no subsystems; reactions are grouped by the subsystem or pathway that their identifiers have in BiGG, VMH, KEGG or MetaCyc, so a group may be only a fragment of its pathway.

1. 2-Oxo-4-methyl-3-carboxypentanoate decarboxylation
   H+ + 2-isopropyl-3-oxosuccinate → CO2 + 4MOP  (cytosol)

2. acetyl-CoA:3-methyl-2-oxobutanoate C-acetyltransferase (thioester-hydrolysing, carboxymethyl-forming), EC 2.3.3.13, 4.1.3.12
   H2O + Acetyl-CoA + 3-Methyl-2-oxobutanoate → 2-Isopropylmalate + CoA + H+  (cytosol)

3. (S)-2-Aceto-2-hydroxybutanoate:NADP+ oxidoreductase (isomerizing), EC 1.1.1.86, 5.4.99.3
   2-Aceto-2-hydroxybutanoate → (R)-3-Hydroxy-3-methyl-2-oxopentanoate  (cytosol)

4. (R)-2,3-Dihydroxy-3-methylpentanoate:NADP+ oxidoreductase (isomerizing), EC 1.1.1.86
   NADPH + H+ + (R)-3-Hydroxy-3-methyl-2-oxopentanoate → 2,3-Dihydroxy-3-methylvalerate + NADP  (cytosol)

5. (R)-2,3-Dihydroxy-3-methylpentanoate hydro-lyase, EC 4.2.1.9
   2,3-Dihydroxy-3-methylvalerate → H2O + 3MOP  (cytosol)